AGORA2 Clostridioides difficile QCD 23m63: Biotin metabolism
Organism: Clostridioides difficile QCD 23m63
4 reactions and 8 genes.

1. Biotin-amide amidohydrolase
   Biotin amide + H2O <=> Biotin + Ammonium  (cytosol)
   Genes: QAE_RS0210140 or WP_003421069.1 or QAE_RS0201620 or QAE_RS0215575

2. biotin-carboxyl-carrier-protein:carbon-dioxide ligase (ADP-forming)
   Holocarboxylase (biotin covalent bound to Lys residue of apoC) + ATP + Bicarbonate => ADP + Carboxybiotin-carboxyl-carrier protein + H+ + phosphate  (cytosol)
   Genes: QAE_RS0209325 and QAE_RS0209320 and unknown gene and QAE_RS0217480

3. Biotinidase (Biotin), EC 3.5.1.12
   Biocytin + H2O => Biotin + L-lysine  (cytosol)
   Genes: WP_003421069.1 or QAE_RS0210140 or QAE_RS0201620 or QAE_RS0215575

4. Biotin synthase, EC 2.8.1.6
   S-Adenosyl-L-methionine + Dethiobiotin + Sulfur => Biotin + 5-Deoxyadenosine + H+ + L-methionine  (cytosol)
   Genes: 499174.4.3262.peg